Lysine biosynthesis - Yersinia pseudotuberculosis PB1/+ (serotype 1B)
KEGG pathway ypb00300
Organism: Yersinia pseudotuberculosis PB1/+ (serotype 1B) (Prokaryotes > Bacteria > Enterobacteria > Yersinia)
Derived from the reference map by orthology, which does not show that the pathway is active here.
Class: Metabolism > Amino acid metabolism

[Lysine biosynthesis, succinyl-DAP pathway, aspartate => lysine (module M00016, complete in this genome)]
1. L-Aspartate => 4-Phospho-L-aspartate. ATP + L-Aspartate <=> ADP + 4-Phospho-L-aspartate (R00480, EC 2.7.2.4). Catalysed by aspartate kinase: YPTS_3836; bifunctional aspartokinase / homoserine dehydrogenase 1: YPTS_0626; bifunctional aspartokinase / homoserine dehydrogenase 2: YPTS_0109.
2. 4-Phospho-L-aspartate => L-Aspartate 4-semialdehyde. L-Aspartate 4-semialdehyde + Orthophosphate + NADP+ <=> 4-Phospho-L-aspartate + NADPH + H+ (R02291, EC 1.2.1.11). Catalysed by aspartate-semialdehyde dehydrogenase: YPTS_3990.
3. L-Aspartate 4-semialdehyde => (2S,4S)-4-Hydroxy-2,3,4,5-tetrahydrodipicolinate. L-Aspartate 4-semialdehyde + Pyruvate <=> (2S,4S)-4-Hydroxy-2,3,4,5-tetrahydrodipicolinate + H2O (R10147, EC 4.3.3.7). Catalysed by 4-hydroxy-tetrahydrodipicolinate synthase: YPTS_2889.
4. (2S,4S)-4-Hydroxy-2,3,4,5-tetrahydrodipicolinate => 2,3,4,5-Tetrahydrodipicolinate. 2,3,4,5-Tetrahydrodipicolinate + NAD+ + H2O <=> (2S,4S)-4-Hydroxy-2,3,4,5-tetrahydrodipicolinate + NADH + H+ (R04198, EC 1.17.1.8). Catalysed by 4-hydroxy-tetrahydrodipicolinate reductase: YPTS_0646. Alternatively: 2,3,4,5-Tetrahydrodipicolinate + NADP+ + H2O <=> (2S,4S)-4-Hydroxy-2,3,4,5-tetrahydrodipicolinate + NADPH + H+ (R04199, EC 1.17.1.8). Catalysed by 4-hydroxy-tetrahydrodipicolinate reductase: YPTS_0646.
5. 2,3,4,5-Tetrahydrodipicolinate => N-Succinyl-2-L-amino-6-oxoheptanedioate. Succinyl-CoA + 2,3,4,5-Tetrahydrodipicolinate + H2O <=> CoA + N-Succinyl-2-L-amino-6-oxoheptanedioate (R04365, EC 2.3.1.117). Catalysed by 2,3,4,5-tetrahydropyridine-2,6-dicarboxylate N-succinyltransferase: YPTS_3126.
6. N-Succinyl-2-L-amino-6-oxoheptanedioate <=> N-Succinyl-LL-2,6-diaminoheptanedioate. N-Succinyl-LL-2,6-diaminoheptanedioate + 2-Oxoglutarate <=> N-Succinyl-2-L-amino-6-oxoheptanedioate + L-Glutamate (R04475, EC 2.6.1.17). Catalysed by acetylornithine/N-succinyldiaminopimelate aminotransferase: YPTS_3924.
7. N-Succinyl-LL-2,6-diaminoheptanedioate => LL-2,6-Diaminoheptanedioate. N-Succinyl-LL-2,6-diaminoheptanedioate + H2O <=> Succinate + LL-2,6-Diaminoheptanedioate (R02734, EC 3.5.1.18). Catalysed by succinyl-diaminopimelate desuccinylase: YPTS_2879.
8. LL-2,6-Diaminoheptanedioate <=> meso-2,6-Diaminoheptanedioate (R02735, EC 5.1.1.7). Catalysed by diaminopimelate epimerase: YPTS_0203.
9. meso-2,6-Diaminoheptanedioate => L-Lysine. meso-2,6-Diaminoheptanedioate <=> L-Lysine + CO2 (R00451, EC 4.1.1.20). Catalysed by diaminopimelate decarboxylase: YPTS_1936, YPTS_3167.

[Further reactions]
- 2-Oxoadipate <=> L-2-Aminoadipate. L-2-Aminoadipate + 2-Oxoglutarate <=> 2-Oxoadipate + L-Glutamate (R01939, EC 2.6.1.39). Catalysed by 2-aminoadipate transaminase: YPTS_1983.
- meso-2,6-Diaminoheptanedioate => UDP-N-acetylmuramoyl-L-alanyl-gamma-D-glutamyl-meso-2,6-diaminopimelate. ATP + UDP-N-acetylmuramoyl-L-alanyl-D-glutamate + meso-2,6-Diaminoheptanedioate <=> ADP + Orthophosphate + UDP-N-acetylmuramoyl-L-alanyl-gamma-D-glutamyl-meso-2,6-diaminopimelate (R02788, EC 6.3.2.13). Catalysed by UDP-N-acetylmuramoyl-L-alanyl-D-glutamate--2,6-diaminopimelate ligase: YPTS_0710.
- UDP-N-acetylmuramoyl-L-alanyl-gamma-D-glutamyl-meso-2,6-diaminopimelate => UDP-N-acetylmuramoyl-L-alanyl-D-glutamyl-6-carboxy-L-lysyl-D-alanyl-D-alanine. ATP + UDP-N-acetylmuramoyl-L-alanyl-gamma-D-glutamyl-meso-2,6-diaminopimelate + D-Alanyl-D-alanine <=> ADP + Orthophosphate + UDP-N-acetylmuramoyl-L-alanyl-D-glutamyl-6-carboxy-L-lysyl-D-alanyl-D-alanine (R04617, EC 6.3.2.10). Catalysed by UDP-N-acetylmuramoyl-tripeptide--D-alanyl-D-alanine ligase: YPTS_0711.
- L-Homoserine <=> L-Aspartate 4-semialdehyde. L-Homoserine + NAD+ <=> L-Aspartate 4-semialdehyde + NADH + H+ (R01773, EC 1.1.1.3). Catalysed by bifunctional aspartokinase / homoserine dehydrogenase 1: YPTS_0626; bifunctional aspartokinase / homoserine dehydrogenase 2: YPTS_0109.
- L-Homoserine <=> L-Aspartate 4-semialdehyde. L-Homoserine + NADP+ <=> L-Aspartate 4-semialdehyde + NADPH + H+ (R01775, EC 1.1.1.3). Catalysed by bifunctional aspartokinase / homoserine dehydrogenase 1: YPTS_0626; bifunctional aspartokinase / homoserine dehydrogenase 2: YPTS_0109.

[Compounds on the reference map, across all species]
Acetyl-CoA; 2-Oxoglutarate; L-Lysine; L-Aspartate; L-Homoserine; 2-Oxoadipate; L-Aspartate 4-semialdehyde; N6-(L-1,3-Dicarboxypropyl)-L-lysine; LL-2,6-Diaminoheptanedioate; meso-2,6-Diaminoheptanedioate; L-2-Aminoadipate; (R)-2-Hydroxybutane-1,2,4-tricarboxylate; 4-Phospho-L-aspartate; L-2-Amino-6-oxoheptanedioate; 2,3,4,5-Tetrahydrodipicolinate; (Z)-But-1-ene-1,2,4-tricarboxylate; L-2-Aminoadipate 6-semialdehyde; N6-Acetyl-LL-2,6-diaminoheptanedioate; N-Succinyl-LL-2,6-diaminoheptanedioate; N-Succinyl-2-L-amino-6-oxoheptanedioate; UDP-N-acetylmuramoyl-L-alanyl-gamma-D-glutamyl-meso-2,6-diaminopimelate; UDP-N-acetylmuramoyl-L-alanyl-D-glutamyl-6-carboxy-L-lysyl-D-alanyl-D-alanine; alpha-Aminoadipoyl-S-acyl enzyme; N-Acetyl-L-2-amino-6-oxopimelate; L-2-Aminoadipate adenylate; Homoisocitrate; L-Pyrrolysine; LysW-gamma-L-alpha-aminoadipate; LysW-gamma-L-alpha-aminoadipyl 6-phosphate; LysW-gamma-L-alpha-aminoadipate 6-semialdehyde; LysW-gamma-L-lysine; (2S,4S)-4-Hydroxy-2,3,4,5-tetrahydrodipicolinate; (2R,3R)-3-Methylornithine; (2R,3R)-3-Methylornithinyl-N6-lysine; (2R,3R)-3-Methylglutamyl-5-semialdehyde-N6-lysine

[Modules complete in this genome]
- Lysine biosynthesis, succinyl-DAP pathway, aspartate => lysine (M00016)

[Related pathways]
- Glycolysis / Gluconeogenesis; Citrate cycle (TCA cycle); Alanine, aspartate and glutamate metabolism; Glycine, serine and threonine metabolism; Lysine degradation; Peptidoglycan biosynthesis; Pyruvate metabolism
